Propanoate metabolism in an organism or community that the file does not name
Subsystem of . (ModelSEED/MicrobiomeNotebooks), a genome-scale metabolic model of an organism or community that the file does not name. It holds 6 reactions and 11 genes.
The model file names no subsystems; reactions are grouped by the subsystem or pathway that their identifiers have in BiGG, VMH, KEGG or MetaCyc, so a group may be only a fragment of its pathway.

reaction | equation | compartment | EC | gene rule | PMID
rxn00672_c0: (S)-methylmalonyl-CoA carboxy-lyase (propanoyl-CoA-forming) | H+ + D-methylmalonyl-CoA => CO2 + Propionyl-CoA | cytosol | 4.1.1.41, 4.1.1.94, 7.2.4.3 | KBDCAC_10040 and KBDCAC_10045 | -
rxn00670_c0: propanoyl-CoA:phosphate propanoyltransferase | Phosphate + Propionyl-CoA <=> CoA + Propionyl phosphate | cytosol | 2.3.1.-, 2.3.1.222, 2.3.1.8 | KBDCAC_07795 | -
rxn00748_c0: glycerone-phosphate phosphate-lyase (methylglyoxal-forming) | Glycerone-phosphate => Phosphate + 2-Oxopropanal | cytosol | 4.2.3.3 | KBDCAC_08430 or KBDCAC_14950 | -
rxn01832_c0: aldose reductase (methylglyoxal) | NADPH + H+ + 2-Oxopropanal <=> NADP + Acetol | cytosol | 1.1.1.- | KBDCAC_00445 or KBDCAC_02335 or KBDCAC_17375 | -
rxn01710_c0: Propane-1,3-diol:NAD+ 1-oxidoreductase | NADH + H+ + Propanal <=> NAD + Optal | cytosol | 1.1.1.1, 1.1.1.202 | KBDCAC_01010 or KBDCAC_04370 | -
rxn14178_c0: 2-oxobutanoate:ferredoxin 2-oxidoreductase (CoA-propanoylating) | CoA + 2-Oxobutyrate + 2 Oxidizedferredoxin => CO2 + H+ + Propionyl-CoA + 2 Reducedferredoxin | cytosol | 1.2.7.1, 1.2.7.2 | KBDCAC_09150 | -

Genes: KBDCAC_10040, KBDCAC_10045, KBDCAC_08430, KBDCAC_14950, KBDCAC_07795, KBDCAC_00445, KBDCAC_02335, KBDCAC_17375, KBDCAC_01010, KBDCAC_04370, KBDCAC_09150